Organism: Bos taurus
Category: Metabolite Pathway / Metabolic
Propagated by homology from SMP0017770

Description
A triglyceride (TG, triacylglycerol, TAG, or triacylglyceride) is an ester derived from glycerol and three fatty acids. Triglycerides are the main constituents of body fat in humans and other animals, as well as vegetable fat. They are also present in the blood to enable the bidirectional transference of adipose fat and blood glucose from the liver, and are a major component of human skin oils. (Wikipedia) De novo biosynthesis of triglycerides is also known as the phosphatidic acid pathway, and it is mainly associated with the liver and adipose tissue. All membrane-localized enzymes are coloured dark green in the image. First, dihydroxyacetone phosphate (or glycerone phosphate) from glycolysis is used by the cytosolic enzyme glycerol-3-phosphate dehydrogenase [NAD(+)] to synthesize sn-glycerol 3-phosphate. Second, the mitochondrial outer membrane enzyme glycerol-3-phosphate acyltransferase esterifies an acyl-group to the sn-1 position of sn-glycerol 3-phosphate to form 1-acyl-sn-glycerol 3-phosphate (lysophosphatidic acid or LPA). The next three steps are localized to the endoplasmic reticulum membrane. The enzyme 1-acyl-sn-glycerol-3-phosphate acyltransferase converts LPA into phosphatidic acid (1,2-diacyl-sn-glycerol 3-phosphate) by esterifying an acyl-group to the sn-2 position of the glycerol backbone. Next, magnesium-dependent phosphatidate phosphatase catalyzes the conversion of phosphatidic acid into diacylglycerol. Last, the enzyme diacylglycerol O-acyltransferase synthesizes triacylglycerol from diacylglycerol and a fatty acyl-CoA.

Reactions among these elements
1. Dihydroxyacetone phosphate + NADH => Glycerol 3-phosphate + NAD; catalyst: Glycerol-3-phosphate dehydrogenase [NAD(+)], cytoplasmic (GPD1)
2. LysoPA(16:0/0:0) + Myristoleoyl-CoA => Coenzyme A + PA(16:0/14:1(9Z)); catalyst: 1-Acyl-sn-glycerol-3-phosphate acyltransferase
3. PA(16:0/14:1(9Z)) + Water => DG(16:0/14:1(9Z)/0:0) + Phosphate; catalyst: Phosphatidate phosphatase
4. DG(16:0/14:1(9Z)/0:0) + Palmitoleyl-CoA => TG(16:0/14:1(9Z)/16:1(9Z)) + Coenzyme A; catalyst: Diacylglycerol O-acyltransferase

Proteins
Glycerol-3-phosphate dehydrogenase [NAD(+)], cytoplasmic (GPD1, Q5EA88)

Metabolites
Coenzyme A; DG(16:0/14:1(9Z)/0:0); Dihydroxyacetone phosphate; Glycerol 3-phosphate; Hydrogen Ion; LysoPA(16:0/0:0); Myristoleoyl-CoA; NAD; NADH; PA(16:0/14:1(9Z)); Palmitoleyl-CoA; Phosphate; TG(16:0/14:1(9Z)/16:1(9Z)); Water

References
PMID 16305752, PMID 16276094, PMID 11860120, PMID 19393038, PMID 11827942, PMID 12077321

Pathway: De Novo Triacylglycerol Biosynthesis TG(16:0/14:1(9Z)/16:1(9Z)) (SMP0151895)